Path2Models BMID000000141162: Nitrogen metabolism
Organism: Pseudomonas aeruginosa (strain PA7)
30 reactions and 68 genes.
The model assigns no subsystems; reactions are grouped by the KEGG pathway of their KEGG reaction, so a group may be only a fragment of its pathway. Arrows are two-way because the pipeline did not curate directions.

- H(+) + L-glutamine zwitterion + ADP + phosphate <=> NH4(+) + ATP + L-glutamate in the intracellular. L-Glutamate:ammonia ligase (ADP-forming) (EC 6.3.1.2), encoded by PSPA7_0387 or PSPA7_0389 or PSPA7_1774 or PSPA7_3247 or PSPA7_3764 or PSPA7_5853 or PSPA7_6309 or PSPA7_6323 or PSPA7_3635 or PSPA7_4048 or MetaCyc_GHMY_387_MONOMER or MetaCyc_GHMY_389_MONOMER or MetaCyc_GHMY_3247_MONOMER or MetaCyc_GHMY_6307_MONOMER or MetaCyc_GHMY_6321_MONOMER or MetaCyc_GHMY_5852_MONOMER. KEGG R00253.
- H(+) + 2-oxoglutarate + L-glutamine zwitterion + NADPH <=> NADP(+) + 2 L-glutamate in the intracellular. L-Glutamate:NADP+ oxidoreductase (transaminating) (EC 1.4.1.13), encoded by PSPA7_0542 or PSPA7_5772 or PSPA7_5773 or PSPA7_2072 or PSPA7_5228 or PSPA7_1668 or MetaCyc_GHMY_5771_MONOMER or MetaCyc_GHMY_5772_MONOMER. KEGG R00114.
- H(+) + NADH(2-) + 2-oxoglutarate + L-glutamine zwitterion <=> NAD(+) + 2 L-glutamate in the intracellular. L-glutamate:NAD+ oxidoreductase (transaminating) (EC 1.4.1.14), encoded by PSPA7_0542 or PSPA7_5772 or PSPA7_5773 or PSPA7_2072 or PSPA7_5228 or PSPA7_1668 or MetaCyc_GHMY_5771_MONOMER or MetaCyc_GHMY_5772_MONOMER. KEGG R00093.
- H2O + NAD(+) + L-glutamate <=> H(+) + NADH(2-) + NH4(+) + 2-oxoglutarate in the intracellular. L-glutamate:NAD+ oxidoreductase (deaminating) (EC 1.4.1.2, 1.4.1.3, 1.4.1.4), encoded by PSPA7_2072 or PSPA7_5228 or PSPA7_0542 or PSPA7_5772 or PSPA7_5773 or MetaCyc_GHMY_2072_MONOMER. KEGG R00243.
- H2O + NADP(+) + L-glutamate <=> H(+) + NH4(+) + 2-oxoglutarate + NADPH in the intracellular. L-Glutamate:NADP+ oxidoreductase (deaminating) (EC 1.4.1.13, 1.4.1.2, 1.4.1.3, 1.4.1.4), encoded by PSPA7_5228 or PSPA7_0542 or PSPA7_2072 or PSPA7_5772 or PSPA7_5773 or MetaCyc_GHMY_5227_MONOMER or MetaCyc_GHMY_5771_MONOMER or MetaCyc_GHMY_5772_MONOMER. KEGG R00248.
- 2 H(+) + 2 reduced ferredoxin + 2-oxoglutarate + L-glutamine zwitterion <=> 2 oxidized ferredoxin + 2 L-glutamate in the intracellular. L-glutamate:ferredoxin oxidoreductase (transaminating) (EC 1.4.7.1), encoded by MetaCyc_GHMY_5771_MONOMER or MetaCyc_GHMY_5772_MONOMER. KEGG R00021.
- nitrite + 2 oxidized ferredoxin + H2O <=> 2 reduced ferredoxin + nitrate in the intracellular. nitrite:ferredoxin oxidoreductase (EC 1.7.7.2), encoded by PSPA7_1234 or PSPA7_1235 or PSPA7_1236 or PSPA7_1237 or PSPA7_3527 or PSPA7_4205 or PSPA7_4206 or MetaCyc_GHMY_3527_MONOMER. KEGG R00791.
- 7 H(+) + nitrite + 6 reduced ferredoxin <=> NH4(+) + 6 oxidized ferredoxin + 2 H2O in the intracellular. Ammonia:ferredoxin oxidoreductase (EC 1.7.7.1), encoded by PSPA7_3525 or PSPA7_3526. KEGG R00790.
- 2 H(+) + NADH(2-) + hydroxylamine <=> NH4(+) + H2O + NAD(+) in the intracellular. ammonia:NAD+ oxidoreductase (EC 1.7.1.10, 1.7.99.1), encoded by PSPA7_0610 or PSPA7_0620. KEGG R00143.
- 5 H(+) + 3 NADH(2-) + nitrite <=> NH4(+) + 2 H2O + 3 NAD(+) in the intracellular. NIRBD-RXN.c (EC 1.6.6.-, 1.7.1.4), encoded by PSPA7_3525 or PSPA7_3526. KEGG R00787.
- H(+) + NADH(2-) + nitrate <=> nitrite + H2O + NAD(+) in the intracellular. nitrite:NAD+ oxidoreductase (EC 1.17.3.2, 1.7.1.1, 1.7.1.2), encoded by PSPA7_1234 or PSPA7_1235 or PSPA7_1236 or PSPA7_1237 or PSPA7_3527 or PSPA7_4205 or PSPA7_4206. KEGG R00794.
- H2O + dinitrogen oxide + NAD(+) <=> H(+) + NADH(2-) + 2 nitric oxide in the intracellular. nitrous-oxide:NAD+ oxidoreductase (EC 1.7.1.14, 1.7.2.5, 1.7.99.7), encoded by PSPA7_0624 or PSPA7_0625. KEGG R02492.
- H2O + nitric oxide + ferricytochrome c <=> H(+) + nitrite + ferrocytochrome c in the intracellular. nitric-oxide:ferricytochrome-c oxidoreductase (EC 1.7.2.1), encoded by PSPA7_0610 or PSPA7_0620. KEGG R00783.
- H2O + 2 ferricytochrome c + dinitrogen <=> 2 H(+) + 2 ferrocytochrome c + dinitrogen oxide in the intracellular. nitrogen:ferricytochrome-c oxidoreductase (N2O-forming) (EC 1.7.2.4), encoded by PSPA7_1738. KEGG R02804.
- H2O + 2 ferricytochrome c + dinitrogen oxide <=> 2 H(+) + 2 nitric oxide + 2 ferrocytochrome c in the intracellular. nitrous-oxide:ferricytochrome-c oxidoreductase (EC 1.7.2.5), encoded by PSPA7_0624 or PSPA7_0625. KEGG R00294.
- 6 H(+) + nitrite + 6 ferrocytochrome c <=> NH4(+) + 2 H2O + 6 ferricytochrome c in the intracellular. ammonia:ferricytochrome-c oxidoreductase (EC 1.7.2.2), encoded by PSPA7_3525 or PSPA7_3526. KEGG R05712.
- 5 H(+) + nitrite + 3 NADPH <=> NH4(+) + 2 H2O + 3 NADP(+) in the intracellular. Nitrite reductase (NAD(P)H) (EC 1.7.1.4), encoded by PSPA7_3525 or PSPA7_3526 or MetaCyc_GHMY_620_MONOMER or MetaCyc_GHMY_3525_MONOMER or MetaCyc_GHMY_3526_MONOMER. KEGG R00789.
- H(+) + nitrate + NADPH <=> nitrite + H2O + NADP(+) in the intracellular. nitrite:NADP+ oxidoreductase (EC 1.7.1.1, 1.7.1.2, 1.7.1.3), encoded by PSPA7_1234 or PSPA7_1235 or PSPA7_1236 or PSPA7_1237 or PSPA7_3527 or PSPA7_4205 or PSPA7_4206 or MetaCyc_GHMY_3527_MONOMER. KEGG R00796.
- H2O + NADP(+) + dinitrogen oxide <=> H(+) + 2 nitric oxide + NADPH in the intracellular. nitrous-oxide:NADP+ oxidoreductase (EC 1.7.1.14, 1.7.2.5), encoded by PSPA7_0624 or PSPA7_0625 or MetaCyc_GHMY_624_MONOMER or MetaCyc_GHMY_625_MONOMER. KEGG R09446.
- H2O + nitric oxide + an oxidized azurin <=> H(+) + nitrite + a reduced azurin in the intracellular. nitric-oxide:oxidized azurin oxidoreductase (EC 1.7.2.1), encoded by PSPA7_0610 or PSPA7_0620. KEGG R00785.
- nitrite + H2O + an oxidized electron acceptor <=> nitrate + AH2 in the intracellular. nitrite:acceptor oxidoreductase (EC 1.7.99.4), encoded by PSPA7_1234 or PSPA7_1235 or PSPA7_1236 or PSPA7_1237 or PSPA7_3527 or PSPA7_4205 or PSPA7_4206 or MetaCyc_GHMY_1236_MONOMER or MetaCyc_GHMY_4202_MONOMER or MetaCyc_GHMY_4204_MONOMER or MetaCyc_GHMY_1234_MONOMER or MetaCyc_GHMY_1235_MONOMER or MetaCyc_GHMY_1237_MONOMER or MetaCyc_GHMY_4205_MONOMER. KEGG R00798.
- H(+) + nitrite + H2O + flavin mononucleotide + acetaldehyde <=> FMNH2 + nitroethane + dioxygen in the intracellular. ethylnitronate:oxygen 2-oxidoreductase (nitrite-forming) (EC 1.13.12.16), encoded by PSPA7_0801 or PSPA7_0896 or PSPA7_4359. KEGG R00025.
- dinitrogen oxide + dinitrogen <=> hydrogen azide + nitric oxide in the intracellular. R09808 (EC 1.7.1.14), encoded by PSPA7_0624 or PSPA7_0625. KEGG R09808.
- H2O + dinitrogen oxide <=> NH4(+) + nitric oxide in the intracellular. R09809 (EC 1.7.1.14), encoded by PSPA7_0624 or PSPA7_0625. KEGG R09809.
- 2 H2O + a nitrile <=> NH4(+) + fatty acid anion in the intracellular. Nitrile aminohydrolase (EC 3.5.5.1, 3.5.5.2, 3.5.5.5, 3.5.5.7), encoded by PSPA7_3027 or MetaCyc_GHMY_3027_MONOMER. KEGG R00540.
- 3 H(+) + carbamoyl phosphate(2-) + 2 ADP + phosphate <=> CO(2) + NH4(+) + H2O + 2 ATP in the intracellular. Carbon-dioxide:ammonia ligase (ADP-forming,carbamate-phosphorylating) (EC 6.3.4.16), encoded by PSPA7_5913 or MetaCyc_GHMY_5475_MONOMER or MetaCyc_GHMY_5477_MONOMER. KEGG R00149.
- H(+) + bicarbonate <=> CO(2) + H2O in the intracellular. carbonate hydro-lyase (carbon-dioxide-forming) (EC 1.6.5.4, 4.2.1.1), encoded by PSPA7_0176 or PSPA7_3235 or PSPA7_5382 or MetaCyc_GHMY_176_MONOMER or MetaCyc_GHMY_3235_MONOMER or MetaCyc_GHMY_5381_MONOMER. KEGG R00132, R10092.
- H(+) + CO(2) + carbamate <=> H(+) + isocyanic acid + bicarbonate in the intracellular. Cyanate C-N-lyase (EC 4.2.1.104), encoded by PSPA7_3236. KEGG R03546.
- 2 H(+) + carbamate <=> CO(2) + NH4(+) in the intracellular. carbamate hydro-lyase (EC 3.5.1.110, 4.2.1.104), no gene assigned. KEGG R07316.
- ATP + carbamate <=> carbamoyl phosphate(2-) + ADP in the intracellular. ATP:carbamate phosphotransferase (EC 2.7.2.2, 6.3.4.16), encoded by PSPA7_5913. KEGG R01395.

Genes: PSPA7_0542, PSPA7_5772, PSPA7_5773, PSPA7_2072, PSPA7_5228, PSPA7_1668, MetaCyc_GHMY_5771_MONOMER, MetaCyc_GHMY_5772_MONOMER, MetaCyc_GHMY_2072_MONOMER, MetaCyc_GHMY_5227_MONOMER, PSPA7_0387, PSPA7_0389, PSPA7_1774, PSPA7_3247, PSPA7_3764, PSPA7_5853, PSPA7_6309, PSPA7_6323, PSPA7_3635, PSPA7_4048, MetaCyc_GHMY_387_MONOMER, MetaCyc_GHMY_389_MONOMER, MetaCyc_GHMY_3247_MONOMER, MetaCyc_GHMY_6307_MONOMER, MetaCyc_GHMY_6321_MONOMER, MetaCyc_GHMY_5852_MONOMER, PSPA7_1234, PSPA7_1235, PSPA7_1236, PSPA7_1237, PSPA7_3527, PSPA7_4205, PSPA7_4206, MetaCyc_GHMY_1236_MONOMER, MetaCyc_GHMY_4202_MONOMER, MetaCyc_GHMY_4204_MONOMER, MetaCyc_GHMY_1234_MONOMER, MetaCyc_GHMY_1235_MONOMER, MetaCyc_GHMY_1237_MONOMER, MetaCyc_GHMY_4205_MONOMER, PSPA7_0801, PSPA7_0896, PSPA7_4359, PSPA7_0610, PSPA7_0620, PSPA7_3525, PSPA7_3526, MetaCyc_GHMY_620_MONOMER, MetaCyc_GHMY_3525_MONOMER, MetaCyc_GHMY_3526_MONOMER, PSPA7_1738, PSPA7_3027, MetaCyc_GHMY_3027_MONOMER, PSPA7_0176, PSPA7_3235, PSPA7_5382, MetaCyc_GHMY_176_MONOMER, MetaCyc_GHMY_3235_MONOMER, MetaCyc_GHMY_5381_MONOMER, PSPA7_3236, PSPA7_5913, PSPA7_0624, PSPA7_0625, MetaCyc_GHMY_5475_MONOMER, MetaCyc_GHMY_5477_MONOMER, MetaCyc_GHMY_3527_MONOMER, MetaCyc_GHMY_624_MONOMER, MetaCyc_GHMY_625_MONOMER